Exchange and demand reactions in Faecalibacterium prausnitzii 3 (metagenomic species pangenome msp_0388)
Subsystem of Gut microbiome atlas model msp_0388, a genome-scale metabolic model of Faecalibacterium prausnitzii 3 (metagenomic species pangenome msp_0388). It holds 131 reactions.

Boundary reactions, boundary, both ways: Cl-; Cu2+; Mg; Ca2+; H2O; Fe2+; fe3; L-Alanine; L-Arginine; L-Asparagine; L-Aspartate; L-Cysteine; L-Glutamate; L-Glutamine; L-Histidine; L-Isoleucine; L-Leucine; L-Lysine; L-Methionine; L-Phenylalanine; L-Threonine; L-Tryptophan; L-Tyrosine; L-Valine; Glycine; L-Proline; Mn2+; Co2+; Folate; H+; Zn2+; L-Serine.
Boundary reactions, boundary, closed by default: Sulfate; NH3; H2; Nitrite; O2; H2S; Amylotriose; BIOT; Cytidine; Cytosine; D-Alanine; Deoxyguanosine; Deoxyinosine; Deoxyuridine; D-Ribose; GLUM; Glycerol; GSH; Guanine; Homocysteine; L-Inositol; Ornithine; PPi; XAN; 5'-Deoxyadenosine; Calomide; Cbl; Citrate; Cys-Gly; Dulcose; Glycolaldehyde; Maltohexaose; Methanol; N-Acetyl-D-glucosamine; PM; Putrescine; Sorbitol; Spermidine; Taurine; Thiamin; Oxidized glutathione; Adenine; Nicotinamide; D-Glutamate; Nitrate; N-Acetyl-D-mannosamine; Siroheme; Menaquinone 7; 2-Demethylmenaquinone 8; Menaquinone 8; Ubiquinone-8; Neu5Ac; indol; Nicotinamide ribonucleotide; 1,2-Diacyl-sn-glycerol dioctadecanoyl; Arabinan; Amylose; H2O2; Sulfite.
Boundary reactions, boundary, leaves the system: Biomass; Butyrate; D-Lactate; Ethanol; Formate; L-Lactate; Propionate; CO2; Acetate; Succinate; Acetaldehyde; Choline; Acetoacetate; Formaldehyde; Fumarate; Isovaleric acid.
Boundary reactions, boundary, enters the system: Phosphate; D-Glucose; Adenosine; AMP; Deoxyadenosine; Deoxycytidine; Heme; HYXN; Inosine; LACT; L-Arabinose; Maltose; Niacin; Pyridoxal; Riboflavin; Sucrose; Thymidine; Uracil; Uridine; PAN; D-Fructose; D-Mannose; beta D-Galactose; Starch.